Pathway: Polyketide sugar unit biosynthesis - Escherichia coli O111:H- 11128 (EHEC)
KEGG pathway eoi00523
Organism: Escherichia coli O111:H- 11128 (EHEC) (Prokaryotes > Bacteria > Enterobacteria > Escherichia)
Projected from a reference pathway through KEGG orthologs, so not all of it need apply to this organism.
Class: Metabolism > Metabolism of terpenoids and polyketides

## dTDP-L-Rha biosynthesis, Glc-1P => dTDP-L-Rha (module M00793, partly present)
1) D-Glucose 1-phosphate => dTDP-glucose. dTTP + D-Glucose 1-phosphate <=> Diphosphate + dTDP-glucose (R02328, EC 2.7.7.24). Catalysed by glucose-1-phosphate thymidylyltransferase: rffH (ECO111_4615).
2) dTDP-glucose => dTDP-4-oxo-6-deoxy-D-glucose. dTDP-glucose <=> dTDP-4-oxo-6-deoxy-D-glucose + H2O (R06513, EC 4.2.1.46). Catalysed by dTDP-glucose 4,6-dehydratase: rffG (ECO111_4614).
3) dTDP-4-oxo-6-deoxy-D-glucose => dTDP-4-dehydro-beta-L-rhamnose. Reaction R06514. No gene is listed for this step.
4) dTDP-4-dehydro-beta-L-rhamnose => dTDP-L-rhamnose. Reaction R02777. No gene is listed for this step.
